One subsystem of HOT1A3_BlastKOALA_KEGG_gapfill_model_SEED_model (wosnat/HOT1A3-model), a genome-scale metabolic model of an organism or community that the file does not name: 9 reactions and 7 genes.
The model file names no subsystems; reactions are grouped by the subsystem or pathway that their identifiers have in BiGG, VMH, KEGG or MetaCyc, so a group may be only a fragment of its pathway.

- H2O + 6-Thioinosine-5'-triphosphate => PPi + H+ + 6-Thioinosine 5'-monophosphate in the cytosol_0. inosine triphosphate pyrophosphatase (EC 3.6.1.19), encoded by ACZ81_RS04510.
- S-Adenosyl-L-methionine + 6-Thioinosine 5'-monophosphate <=> S-Adenosyl-homocysteine + H+ + 6-Methylthioinosine-5'-monophosphate in the cytosol_0. S adenosyl L methionine 6 thioinosine 5 monophosphate S methyltransferase (EC 2.1.1.67), encoded by ACZ81_RS06970.
- S-Adenosyl-L-methionine + Thiopurine <=> S-Adenosyl-homocysteine + H+ + Thiopurine S-methylether in the cytosol_0. S-Adenosyl-L-methionine:thiopurine S-methyltransferase (EC 2.1.1.67), encoded by ACZ81_RS06970.
- S-Adenosyl-L-methionine + 6-Thioguanosine monophosphate <=> S-Adenosyl-homocysteine + H+ + 6-Methylthioguanosine monophosphate in the cytosol_0. S adenosyl L methionine 6 thioguanosine monophosphate S methyltransferase (EC 2.1.1.67), encoded by ACZ81_RS06970.
- H2O + NAD + 6-Thioinosine 5'-monophosphate <=> NADH + H+ + 6-Thioxanthine 5'-monophosphate in the cytosol_0. 6-thioinosine 5'-monophosphate:NAD+ oxidoreductase (EC 1.1.1.205), encoded by ACZ81_RS13430.
- H2O + ATP + L-Glutamine + 6-Thioxanthine 5'-monophosphate => PPi + AMP + L-Glutamate + 3 H+ + 6-Thioguanosine monophosphate in the cytosol_0. 6 thioxanthine 5 monophosphate L glutamine amido ligase AMP forming (EC 6.3.5.2), encoded by ACZ81_RS13425.
- ATP + 5-Fluorouridine => ADP + 5-Fluorouridine monophosphate in the cytosol_0. ATP:5-fluorouridine 5'-phosphotransferase (EC 2.7.1.48), encoded by ACZ81_RS16760.
- ATP + Floxuridine => ADP + 5-Fluorodeoxyuridine monophosphate in the cytosol_0. ATP:5-fluorodeoxyuridine 5'-phosphotransferase (EC 2.7.1.21), encoded by ACZ81_RS13960.
- H2O + H+ + 5'-Deoxy-5-fluorocytidine <=> NH3 + Doxifluridine in the cytosol_0. 5'-deoxy-5-fluorocytidine aminohydrolase (EC 3.5.4.5), encoded by ACZ81_RS09645.

Subsystem: Drug metabolism - other enzymes